AGORA2 Helicobacter pylori Hp P 41: Ubiquinone and other terpenoid-quinone biosynthesis
Organism: Helicobacter pylori Hp P 41
19 reactions and 8 genes.
Reactions are grouped by the subsystem they have in other AGORA2 strains.

1. S-adenosylmethione:2-demthylmenaquinone methyltransferase (menaquinone 8) (AMMQT8r)
   2-Demethylmenaquinone 8 + S-Adenosyl-L-methionine ⇌ S-Adenosyl-L-homocysteine + H+ + Menaquinone 8  (cytoplasm)
   Genes: 992088.3.1618.peg
   MetaNetX MNXR68360

2. Chorismate dehydratase (CHDHR)
   chorismate → 3-[(1-Carboxyvinyl)oxy]benzoate + H2O  (cytoplasm)
   Genes: 992088.3.805.peg

3. Aminodeoxyfutalosine synthase (ADXFTSNT)
   3-[(1-Carboxyvinyl)oxy]benzoate + S-Adenosyl-L-methionine + H2O → 6-Amino-6-deoxyfutalosine + Bicarbonate + L-methionine  (cytoplasm)
   Genes: 992088.3.963.peg

4. Aminodeoxyfutalosine deaminase (ADXFTDA)
   6-Amino-6-deoxyfutalosine + H2O → Futalosinate + Ammonium  (cytoplasm)
   Genes: 992088.3.225.peg

5. Futalosine hydrolase (FTHD)
   Futalosinate + H2O → Dehypoxanthine futalosinate + Hypoxanthine  (cytoplasm)
   Genes: 992088.3.225.peg

6. Dehypoxanthine futalosine:S-adenosyl-L-methionine oxidoreductase (cyclizing) (DXFTOR)
   S-Adenosyl-L-methionine + Dehypoxanthine futalosinate → Cyclic dehypoxanthine futalosine + 5-Deoxyadenosine + H+ + L-methionine  (cytoplasm)
   Genes: 992088.3.961.peg

7. 1,4-dihydroxy-6-naphthoate synthase (predicted reaction) (DH6NPHS)
   Cyclic dehypoxanthine futalosine → 1,4-dihydroxy-6-naphthoate + D-Glyceraldehyde  (cytoplasm)
   Genes: 992088.3.290.peg

8. 1,4-dihydroxy-6-naphthoate octaprenyltransferase (predicted reaction) (DH6NAOT4)
   1,4-dihydroxy-6-naphthoate + H+ + all-trans-Octaprenyl diphosphate → 2-Demethylmenaquinol 8 + CO2 + Diphosphate  (cytoplasm)
   Genes: 992088.3.665.peg or 992088.3.1536.peg

9. S-adenosylmethione:2-demthylmenaquinole methyltransferase (menaquinone 8) (AMMQLT8), EC 2.1.1.163
   2-Demethylmenaquinol 8 + S-Adenosyl-L-methionine → S-Adenosyl-L-homocysteine + H+ + Menaquinol 8  (cytoplasm)
   MetaNetX MNXR710

10. Aminodeoxyfutalosine nucleosidase (ADXFTNS)
   6-Amino-6-deoxyfutalosine + H2O → Adenine + Dehypoxanthine futalosinate + H+  (cytoplasm)
   Genes: 992088.3.225.peg

11. Chorismate pyruvate lyase (CHRPL), EC 4.1.3.40
   chorismate → 4-hydroxybenzoate + Pyruvate  (cytoplasm)
   MetaNetX MNXR1161

12. Hydroxybenzoate octaprenyltransferase (HBZOPT), EC 2.5.1.39
   4-hydroxybenzoate + all-trans-Octaprenyl diphosphate → 3-Octaprenyl-4-hydroxybenzoate + Diphosphate  (cytoplasm)
   MetaNetX MNXR55621

13. Octaprenyl-hydroxybenzoate decarboxylase (OPHBDC), EC 4.1.1.-
   3-Octaprenyl-4-hydroxybenzoate + H+ → 2-Octaprenylphenol + CO2  (cytoplasm)
   MetaNetX MNXR3978

14. 2-Octaprenylphenol hydroxylase (anaerobic) (OPHHX3)
   2-Octaprenylphenol + 2 ATP + 3 H2O + NAD+ → 2-Octaprenyl-6-hydroxyphenol + 2 ADP + 3 H+ + NADH + 2 phosphate  (cytoplasm)
   MetaNetX MNXR3981

15. 2-octaprenyl-6-hydroxyphenol methylase (OHPHM), EC 2.1.1.222, 2.1.1.64
   2-Octaprenyl-6-hydroxyphenol + S-Adenosyl-L-methionine → 2-Octaprenyl-6-methoxyphenol + S-Adenosyl-L-homocysteine + H+  (cytoplasm)
   MetaNetX MNXR3953

16. 2-octaprenyl-6-methoxyphenol hydroxylase (anaerobic) (OMPHHX3), EC 1.14.13.-
   2-Octaprenyl-6-methoxyphenol + 2 ATP + 3 H2O + NAD+ → 2-Octaprenyl-6-methoxy-1,4-benzoquinol + 2 ADP + 3 H+ + NADH + 2 phosphate  (cytoplasm)

17. 2-Octaprenyl-6-methoxy-benzoquinol methylase (OMBZLM), EC 2.1.1.201
   2-Octaprenyl-6-methoxy-1,4-benzoquinol + S-Adenosyl-L-methionine → 2-Octaprenyl-3-methyl-6-methoxy- 1,4-benzoquinol + S-Adenosyl-L-homocysteine + H+  (cytoplasm)
   MetaNetX MNXR69584

18. 2-Octaprenyl-3-methyl-6-methoxy-1,4-benzoquinol hydroxylase (anaerobic) (OMMBLHX3), EC 1.14.13.-
   2-Octaprenyl-3-methyl-6-methoxy- 1,4-benzoquinol + 2 ATP + 3 H2O + NAD+ → 2-Octaprenyl-3-methyl-5-hydroxy-6-methoxy-1,4-benzoquinol + 2 ADP + 3 H+ + NADH + 2 phosphate  (cytoplasm)
   MetaNetX MNXR69587

19. 3-Dimethylubiquinonol 3-methyltransferase (DMQMT), EC 2.1.1.64
   2-Octaprenyl-3-methyl-5-hydroxy-6-methoxy-1,4-benzoquinol + S-Adenosyl-L-methionine → S-Adenosyl-L-homocysteine + H+ + Ubiquinol-8  (cytoplasm)
   MetaNetX MNXR1632

Genes: 992088.3.225.peg, 992088.3.963.peg, 992088.3.1618.peg, 992088.3.805.peg, 992088.3.665.peg, 992088.3.1536.peg, 992088.3.290.peg, 992088.3.961.peg